A KEGG organism pathway
Organism: Neisseria meningitidis 510612 (serogroup A) (Prokaryotes > Bacteria > Betaproteobacteria > Neisseria)
Projected from a reference pathway through KEGG orthologs, so not all of it need apply to this organism.
Only part of this genome's gene assignments is listed here.

[Reaction sequence 1 (genes listed for only part of it)]
(1) Sulfur-carrier protein => Adenylyl-[sulfur-carrier protein]. Reaction R07459.
(2) Adenylyl-[sulfur-carrier protein] => Thiocarboxy-[sulfur-carrier protein]. Reaction R07461.
(3) New starting compound: Glycine => Iminoglycine. Glycine + Oxygen <=> Iminoglycine + Hydrogen peroxide (R07463, EC 1.4.3.19). Catalysed by glycine oxidase: thiO (NMA510612_0388).
(4) 1-Deoxy-D-xylulose 5-phosphate + Iminoglycine + Thiocarboxy-[sulfur-carrier protein] => 2-[(2R,5Z)-2-Carboxy-4-methylthiazol-5(2H)-ylidene]ethyl phosphate. 1-Deoxy-D-xylulose 5-phosphate + Iminoglycine + Thiocarboxy-[sulfur-carrier protein] <=> 2-[(2R,5Z)-2-Carboxy-4-methylthiazol-5(2H)-ylidene]ethyl phosphate + Sulfur-carrier protein + 2 H2O (R10247, EC 2.8.1.10). Catalysed by thiazole synthase: thiG (NMA510612_0383).
(5) 2-[(2R,5Z)-2-Carboxy-4-methylthiazol-5(2H)-ylidene]ethyl phosphate => 2-(2-Carboxy-4-methylthiazol-5-yl)ethyl phosphate. Reaction R09977.
(6) New starting compound: Aminoimidazole ribotide => 4-Amino-2-methyl-5-(phosphooxymethyl)pyrimidine. Aminoimidazole ribotide + S-Adenosyl-L-methionine <=> 4-Amino-2-methyl-5-(phosphooxymethyl)pyrimidine + 5'-Deoxyadenosine + L-Methionine + Formate + CO (R03472, EC 4.1.99.17). Catalysed by phosphomethylpyrimidine synthase: thiC (NMA510612_0422).
(7) 4-Amino-2-methyl-5-(phosphooxymethyl)pyrimidine => 4-Amino-5-hydroxymethyl-2-methylpyrimidine diphosphate. ATP + 4-Amino-2-methyl-5-(phosphooxymethyl)pyrimidine <=> ADP + 4-Amino-5-hydroxymethyl-2-methylpyrimidine diphosphate (R04509, EC 2.7.4.7). Catalysed by hydroxymethylpyrimidine/phosphomethylpyrimidine kinase: thiD (NMA510612_2046).
(8) 4-Amino-5-hydroxymethyl-2-methylpyrimidine diphosphate + 2-(2-Carboxy-4-methylthiazol-5-yl)ethyl phosphate => Thiamin monophosphate. 4-Amino-5-hydroxymethyl-2-methylpyrimidine diphosphate + 2-(2-Carboxy-4-methylthiazol-5-yl)ethyl phosphate <=> Thiamin monophosphate + Diphosphate + CO2 (R10712, EC 2.5.1.3). Catalysed by thiamine-phosphate pyrophosphorylase: thiE (NMA510612_0387).
(9) Thiamin monophosphate => Thiamin diphosphate. ATP + Thiamin monophosphate <=> ADP + Thiamin diphosphate (R00617, EC 2.7.4.16). Catalysed by thiamine-monophosphate kinase: thiL (NMA510612_2372).

[Reaction sequence 2 (genes listed for only part of it)]
(1) 5-(2-Hydroxyethyl)-4-methylthiazole => 4-Methyl-5-(2-phosphooxyethyl)thiazole. Reaction R04448.
(2) New starting compound: 4-Amino-5-hydroxymethyl-2-methylpyrimidine => 4-Amino-2-methyl-5-(phosphooxymethyl)pyrimidine. ATP + 4-Amino-5-hydroxymethyl-2-methylpyrimidine <=> ADP + 4-Amino-2-methyl-5-(phosphooxymethyl)pyrimidine (R03471, EC 2.7.1.49). Catalysed by hydroxymethylpyrimidine/phosphomethylpyrimidine kinase: thiD.
(3) 4-Amino-2-methyl-5-(phosphooxymethyl)pyrimidine => 4-Amino-5-hydroxymethyl-2-methylpyrimidine diphosphate. Reaction R04509 (thiD), as in step 7 of reaction sequence 1.
(4) 4-Amino-5-hydroxymethyl-2-methylpyrimidine diphosphate + 4-Methyl-5-(2-phosphooxyethyl)thiazole => Thiamin monophosphate. 4-Amino-5-hydroxymethyl-2-methylpyrimidine diphosphate + 4-Methyl-5-(2-phosphooxyethyl)thiazole <=> Diphosphate + Thiamin monophosphate (R03223, EC 2.5.1.3). Catalysed by thiamine-phosphate pyrophosphorylase: thiE.

[Further reactions]
* Thiamin monophosphate => Thiamine. Thiamin monophosphate + H2O <=> Thiamine + Orthophosphate (R02135, EC 3.1.3.100). Catalysed by ribosome biogenesis GTPase / thiamine phosphate phosphatase: engC (NMA510612_2530).
* Thiamin diphosphate => Thiamin monophosphate. Thiamin diphosphate + H2O <=> Thiamin monophosphate + Orthophosphate (R00615, EC 3.6.1.-). Catalysed by ribosome biogenesis GTPase / thiamine phosphate phosphatase: engC.
* Thiamin diphosphate => Thiamin triphosphate. Thiamin diphosphate + ADP <=> Thiamin triphosphate + AMP (R11319, EC 2.7.4.3). Catalysed by adenylate kinase: adk (NMA510612_1151).
* D-Glyceraldehyde 3-phosphate + Pyruvate => 1-Deoxy-D-xylulose 5-phosphate. Pyruvate + D-Glyceraldehyde 3-phosphate <=> 1-Deoxy-D-xylulose 5-phosphate + CO2 (R05636, EC 2.2.1.7). Catalysed by 1-deoxy-D-xylulose-5-phosphate synthase: dxs (NMA510612_0649).

The pathway described above: Thiamine metabolism - Neisseria meningitidis 510612 (serogroup A)
KEGG pathway nmx00730
Class: Metabolism > Metabolism of cofactors and vitamins
